Inositol phosphate metabolism in Escherichia coli 95 0943
Subsystem of AGORA2 Escherichia coli 95 0943, a genome-scale metabolic model of Escherichia coli 95 0943, version 2.01. It holds 11 reactions and 10 genes.

1. 1-Phosphatidyl-1D-Myo-Inositol-3, 4-Bisphosphate 4-Phosphohydrolase, EC 3.1.3.66
   H2O + 1-phosphatidyl-1D-myo-inositol 3,4-bisphosphate(5-) -> 1-phosphatidyl-1D-myo-inositol 3-phosphate(3-) + phosphate  (cytosol)
   Genes: EC950943_RS00630
   Rhea 17196; KEGG R07299

2. Inositol-1, 4, 5-Trisphosphate 3-Kinase
   ATP + 1D-myo-inositol 1,4,5-trisphosphate(6-) -> ADP + H+ + 1D-myo-inositol 1,3,4,5-tetrakisphosphate(8-)  (cytosol)
   Genes: WP_000570541.1 or EC950943_RS19475
   MetaNetX MNXR101564

3. Inositol-1, 3, 4, 5-Trisphosphate 5-Phosphatase
   H2O + 1D-myo-inositol 1,3,4,5-tetrakisphosphate(8-) -> 1D-myo-inositol 1,3,4-trisphosphate(6-) + phosphate  (cytosol)
   Genes: WP_000589487.1
   MetaNetX MNXR100889

4. Inositol-1, 4, 5-Trisphosphate 5-Phosphatase
   H2O + 1D-myo-inositol 1,4,5-trisphosphate(6-) -> (1R,2R,3R,4R,5R,6S)-2,3,5,6-tetrahydroxy-4-(phosphonatooxy)cyclohexyl phosphate + phosphate  (cytosol)
   Genes: WP_000589487.1
   MetaNetX MNXR101565

5. Myo-Inositol 1-Phosphatase, EC 3.1.3.25
   H2O + 1D-myo-inositol 1-phosphate(2-) -> myo-inositol + phosphate  (cytosol)
   Genes: EC950943_RS08850
   Rhea 27673; KEGG R01185; MetaNetX MNXR101570

6. Inositol-3, 4-Bisphosphate 4-Phosphatase, EC 3.1.3.66
   H2O + 1D-myo-Inositol 3,4-bisphosphate -> 1D-myo-inositol 3-phosphate(2-) + phosphate  (cytosol)
   Genes: EC950943_RS00630
   MetaNetX MNXR100776

7. Myo-Inositol 3-Phosphatase, EC 3.1.3.25
   H2O + 1D-myo-inositol 3-phosphate(2-) -> myo-inositol + phosphate  (cytosol)
   Genes: EC950943_RS08850
   Rhea 30742; KEGG R01187; MetaNetX MNXR101574

8. Myo-Inositol 4-Phosphatase, EC 3.1.3.25
   H2O + 1D-myo-inositol 4-phosphate(2-) -> myo-inositol + phosphate  (cytosol)
   Genes: EC950943_RS08850
   Rhea 30738; KEGG R01186; MetaNetX MNXR101579

9. myo-Inositol-hexakisphosphate 6-phosphohydrolase
   H2O + myo-inositol hexakisphosphate(12-) <-> myo-inositol 1,3,4,5,6-pentakisphosphate(10-) + phosphate  (cytosol)
   Genes: EC950943_RS24235 or WP_001132955.1

10. Phosphatidylinositol-3,4,5-trisphosphate 3-phosphohydrolase
   H2O + 1-phosphatidyl-1D-myo-inositol 3,4,5-trisphosphate(7-) <-> phosphatidylinositol 4,5-bisphosphate + phosphate  (cytosol)
   Genes: WP_000491488.1

11. ATP:1-phosphatidyl-1D-myo-inositol-4-phosphate 5-phosphotransferase
   ATP + 1-phosphatidyl-1D-myo-inositol 4-phosphate(3-) <-> ADP + H+ + phosphatidylinositol 4,5-bisphosphate  (cytosol)
   Genes: WP_000193393.1 or WP_000818618.1

Genes: EC950943_RS00630, WP_000589487.1, WP_000570541.1, EC950943_RS19475, EC950943_RS08850, EC950943_RS24235, WP_001132955.1, WP_000491488.1, WP_000193393.1, WP_000818618.1